A KEGG organism pathway
Organism: Marinobacterium sp. LSUCC0821 (Prokaryotes > Bacteria > other Gammaproteobacteria > Marinobacterium)
The steps and any description are KEGG's general ones. This genome's genes are matched to them by orthology.
Only part of this genome's gene assignments is listed here. (part 2 of 6)

[Reaction sequence 9 (genes listed for only part of it)]
8. Coproporphyrinogen III <=> Protoporphyrinogen IX. Coproporphyrinogen III + Oxygen <=> Protoporphyrinogen IX + 2 CO2 + 2 H2O (R03220, EC 1.3.3.3). Catalysed by coproporphyrinogen III oxidase: hemF (HH196_09100). Alternatively: Coproporphyrinogen III + 2 S-Adenosyl-L-methionine <=> Protoporphyrinogen IX + 2 CO2 + 2 L-Methionine + 2 5'-Deoxyadenosine (R06895, EC 1.3.98.3). Catalysed by oxygen-independent coproporphyrinogen III oxidase: hemN (HH196_04600).
9. Protoporphyrinogen IX <=> Protoporphyrin. Reaction R03222 or R09489 or R12605.
10. Protoporphyrin <=> Heme. Protoporphyrin + Fe2+ <=> Heme + 2 H+ (R00310, EC 4.98.1.1). Catalysed by protoporphyrin/coproporphyrin ferrochelatase: HH196_01690.

[Reaction sequence 10 (genes listed for only part of it)]
1. 5-Phospho-alpha-D-ribose 1-diphosphate <=> 1-(5-Phospho-D-ribosyl)-ATP. 1-(5-Phospho-D-ribosyl)-ATP + Diphosphate <=> ATP + 5-Phospho-alpha-D-ribose 1-diphosphate (R01071, EC 2.4.2.17). Catalysed by ATP phosphoribosyltransferase: HH196_01215.
2. 1-(5-Phospho-D-ribosyl)-ATP <=> Phosphoribosyl-AMP. 1-(5-Phospho-D-ribosyl)-ATP + H2O <=> Phosphoribosyl-AMP + Diphosphate (R04035, EC 3.6.1.31). Catalysed by phosphoribosyl-ATP pyrophosphohydrolase: HH196_08805.
3. Phosphoribosyl-AMP <=> 5-(5-Phospho-D-ribosylaminoformimino)-1-(5-phosphoribosyl)-imidazole-4-carboxamide. Phosphoribosyl-AMP + H2O <=> 5-(5-Phospho-D-ribosylaminoformimino)-1-(5-phosphoribosyl)-imidazole-4-carboxamide (R04037, EC 3.5.4.19). Catalysed by phosphoribosyl-AMP cyclohydrolase: hisI (HH196_08810).
4. 5-(5-Phospho-D-ribosylaminoformimino)-1-(5-phosphoribosyl)-imidazole-4-carboxamide <=> N-(5'-Phospho-D-1'-ribulosylformimino)-5-amino-1-(5''-phospho-D-ribosyl)-4-imidazolecarboxamide (R04640, EC 5.3.1.16). Catalysed by phosphoribosylformimino-5-aminoimidazole carboxamide ribotide isomerase: hisA (HH196_08945).
5. N-(5'-Phospho-D-1'-ribulosylformimino)-5-amino-1-(5''-phospho-D-ribosyl)-4-imidazolecarboxamide <=> D-erythro-1-(Imidazol-4-yl)glycerol 3-phosphate. N-(5'-Phospho-D-1'-ribulosylformimino)-5-amino-1-(5''-phospho-D-ribosyl)-4-imidazolecarboxamide + L-Glutamine <=> D-erythro-1-(Imidazol-4-yl)glycerol 3-phosphate + 1-(5'-Phosphoribosyl)-5-amino-4-imidazolecarboxamide + L-Glutamate (R04558, EC 4.3.2.10). Catalysed by imidazole glycerol-phosphate synthase subunit HisF: hisF (HH196_08940); imidazole glycerol-phosphate synthase subunit HisH: hisH (HH196_08950), hisH (HH196_10880).
6. D-erythro-1-(Imidazol-4-yl)glycerol 3-phosphate <=> 3-(Imidazol-4-yl)-2-oxopropyl phosphate. D-erythro-1-(Imidazol-4-yl)glycerol 3-phosphate <=> 3-(Imidazol-4-yl)-2-oxopropyl phosphate + H2O (R03457, EC 4.2.1.19). Catalysed by imidazoleglycerol-phosphate dehydratase: hisB (HH196_08955).
7. 3-(Imidazol-4-yl)-2-oxopropyl phosphate <=> L-Histidinol phosphate. L-Histidinol phosphate + 2-Oxoglutarate <=> 3-(Imidazol-4-yl)-2-oxopropyl phosphate + L-Glutamate (R03243, EC 2.6.1.9). Catalysed by histidinol-phosphate aminotransferase: HH196_03860, HH196_06020.
8. L-Histidinol phosphate <=> L-Histidinol. Reaction R03013.
9. L-Histidinol <=> L-Histidinal. L-Histidinol + NAD+ <=> L-Histidinal + NADH + H+ (R03012, EC 1.1.1.23). Catalysed by histidinol dehydrogenase: hisD (HH196_01220).
10. L-Histidinal <=> L-Histidine. L-Histidinal + H2O + NAD+ <=> L-Histidine + NADH + H+ (R01163, EC 1.1.1.23). Catalysed by histidinol dehydrogenase: hisD.

[Reaction sequence 11]
1. ADP <=> dADP. dADP + Thioredoxin disulfide + H2O <=> Thioredoxin + ADP (R02017, EC 1.17.4.1). Catalysed by ribonucleoside-diphosphate reductase alpha chain: nrdA (HH196_03710); ribonucleoside-diphosphate reductase beta chain: nrdB (HH196_03705).
2. dADP <=> dATP. ATP + dADP <=> ADP + dATP (R01137, EC 2.7.4.6). Catalysed by nucleoside-diphosphate kinase: ndk (HH196_00720).
3. New starting compound: GDP <=> dGDP. dGDP + Thioredoxin disulfide + H2O <=> GDP + Thioredoxin (R02019, EC 1.17.4.1). Catalysed by ribonucleoside-diphosphate reductase alpha chain: nrdA; ribonucleoside-diphosphate reductase beta chain: nrdB.
4. dGDP <=> dGTP. ATP + dGDP <=> ADP + dGTP (R01857, EC 2.7.4.6). Catalysed by nucleoside-diphosphate kinase: ndk.
5. New starting compound: CDP <=> dCDP. dCDP + Thioredoxin disulfide + H2O <=> Thioredoxin + CDP (R02024, EC 1.17.4.1). Catalysed by ribonucleoside-diphosphate reductase alpha chain: nrdA; ribonucleoside-diphosphate reductase beta chain: nrdB.
6. dCDP <=> dCTP. ATP + dCDP <=> ADP + dCTP (R02326, EC 2.7.4.6). Catalysed by nucleoside-diphosphate kinase: ndk.
7. New starting compound: UDP <=> dUDP. dUDP + Thioredoxin disulfide + H2O <=> Thioredoxin + UDP (R02018, EC 1.17.4.1). Catalysed by ribonucleoside-diphosphate reductase alpha chain: nrdA; ribonucleoside-diphosphate reductase beta chain: nrdB.
8. dUDP <=> dUTP. ATP + dUDP <=> ADP + dUTP (R02331, EC 2.7.4.6). Catalysed by nucleoside-diphosphate kinase: ndk.

[Reaction sequence 12]
1. L-Glutamyl-tRNA(Glu) <=> (S)-4-Amino-5-oxopentanoate. Reaction R04109 (HH196_00295), as in step 2 of reaction sequence 9.
2. (S)-4-Amino-5-oxopentanoate <=> 5-Aminolevulinate. Reaction R02272 (hemL), as in step 3 of reaction sequence 9.
3. 5-Aminolevulinate <=> Porphobilinogen. Reaction R00036 (hemB), as in step 4 of reaction sequence 9.
4. Porphobilinogen <=> Hydroxymethylbilane. Reaction R00084 (hemC), as in step 5 of reaction sequence 9.
5. Hydroxymethylbilane <=> Uroporphyrinogen III. Reaction R03165 (HH196_07940), as in step 6 of reaction sequence 9.
6. Uroporphyrinogen III <=> Precorrin 2. 2 S-Adenosyl-L-methionine + Uroporphyrinogen III <=> 2 S-Adenosyl-L-homocysteine + Precorrin 2 (R03194, EC 2.1.1.107). Catalysed by uroporphyrin-III C-methyltransferase / precorrin-2 dehydrogenase / sirohydrochlorin ferrochelatase: cobA (HH196_05140).
7. Precorrin 2 <=> Sirohydrochlorin. Precorrin 2 + NAD+ <=> Sirohydrochlorin + NADH + H+ (R03947, EC 1.3.1.76). Catalysed by uroporphyrin-III C-methyltransferase / precorrin-2 dehydrogenase / sirohydrochlorin ferrochelatase: cobA.
8. Sirohydrochlorin <=> Siroheme. Siroheme + 2 H+ <=> Fe2+ + Sirohydrochlorin (R02864, EC 4.99.1.4). Catalysed by uroporphyrin-III C-methyltransferase / precorrin-2 dehydrogenase / sirohydrochlorin ferrochelatase: cobA.

[Reaction sequence 13]
1. Oxaloacetate + Propanoyl-CoA <=> 2-Methylcitrate. 2-Methylcitrate + CoA <=> Propanoyl-CoA + Oxaloacetate + H2O (R00931, EC 2.3.3.5). Catalysed by 2-methylcitrate synthase: prpC.
2. 2-Methylcitrate <=> 2-Methyl-trans-aconitate. 2-Methylcitrate <=> 2-Methyl-trans-aconitate + H2O (R11263, EC 4.2.1.117). Catalysed by 2-methylcitrate dehydratase (2-methyl-trans-aconitate forming): acnD (HH196_01625).
3. 2-Methyl-trans-aconitate <=> (Z)-But-2-ene-1,2,3-tricarboxylate (R11264, EC 5.3.3.-). Catalysed by 2-methylaconitate isomerase: prpF (HH196_01630).
4. (Z)-But-2-ene-1,2,3-tricarboxylate <=> (2S,3R)-3-Hydroxybutane-1,2,3-tricarboxylate. (2S,3R)-3-Hydroxybutane-1,2,3-tricarboxylate <=> (Z)-But-2-ene-1,2,3-tricarboxylate + H2O (R04425, EC 4.2.1.99). Catalysed by aconitate hydratase 2 / 2-methylisocitrate dehydratase: acnB.
5. (2S,3R)-3-Hydroxybutane-1,2,3-tricarboxylate <=> Succinate. (2S,3R)-3-Hydroxybutane-1,2,3-tricarboxylate <=> Pyruvate + Succinate (R00409, EC 4.1.3.30). Catalysed by isocitrate/methylisocitrate lyase: HH196_03910; methylisocitrate lyase: prpB (HH196_01615).
6. Succinate <=> Fumarate. Reaction R02164 (HH196_05030, HH196_05025, sdhC, sdhD), as in step 8 of reaction sequence 5.
7. Fumarate <=> (S)-Malate. Reaction R01082 (HH196_01340), as in step 9 of reaction sequence 5.
8. (S)-Malate <=> Oxaloacetate. Reaction R00361 (mqo), as in step 10 of reaction sequence 5.

[Reaction sequence 14]
1. Phosphoenolpyruvate + D-Erythrose 4-phosphate <=> 2-Dehydro-3-deoxy-D-arabino-heptonate 7-phosphate. Phosphoenolpyruvate + D-Erythrose 4-phosphate + H2O <=> 2-Dehydro-3-deoxy-D-arabino-heptonate 7-phosphate + Orthophosphate (R01826, EC 2.5.1.54). Catalysed by 3-deoxy-7-phosphoheptulonate synthase: HH196_01655, HH196_04105.
2. 2-Dehydro-3-deoxy-D-arabino-heptonate 7-phosphate <=> 3-Dehydroquinate. 2-Dehydro-3-deoxy-D-arabino-heptonate 7-phosphate <=> 3-Dehydroquinate + Orthophosphate (R03083, EC 4.2.3.4). Catalysed by 3-dehydroquinate synthase: aroB (HH196_09910).
3. 3-Dehydroquinate <=> 3-Dehydroshikimate. 3-Dehydroquinate <=> 3-Dehydroshikimate + H2O (R03084, EC 4.2.1.10). Catalysed by 3-dehydroquinate dehydratase II: HH196_10125.
4. 3-Dehydroshikimate <=> Shikimate. Shikimate + NADP+ <=> 3-Dehydroshikimate + NADPH + H+ (R02413, EC 1.1.1.25). Catalysed by shikimate dehydrogenase: aroE (HH196_09095).
5. Shikimate <=> Shikimate 3-phosphate. ATP + Shikimate <=> ADP + Shikimate 3-phosphate (R02412, EC 2.7.1.71). Catalysed by shikimate kinase: aroK (HH196_09905).
6. Shikimate 3-phosphate <=> 5-O-(1-Carboxyvinyl)-3-phosphoshikimate. Phosphoenolpyruvate + Shikimate 3-phosphate <=> Orthophosphate + 5-O-(1-Carboxyvinyl)-3-phosphoshikimate (R03460, EC 2.5.1.19). Catalysed by 3-phosphoshikimate 1-carboxyvinyltransferase: aroA (HH196_02200); cyclohexadieny/prephenate dehydrogenase / 3-phosphoshikimate 1-carboxyvinyltransferase: HH196_06015.
7. 5-O-(1-Carboxyvinyl)-3-phosphoshikimate <=> Chorismate. 5-O-(1-Carboxyvinyl)-3-phosphoshikimate <=> Chorismate + Orthophosphate (R01714, EC 4.2.3.5). Catalysed by chorismate synthase: aroC (HH196_04330).

[Reaction sequence 15]
1. D-Erythrose 4-phosphate <=> 4-Phospho-D-erythronate. D-Erythrose 4-phosphate + NAD+ + H2O <=> 4-Phospho-D-erythronate + NADH + H+ (R01825, EC 1.2.1.72). Catalysed by D-erythrose 4-phosphate dehydrogenase: HH196_09685.
2. 4-Phospho-D-erythronate <=> 2-Oxo-3-hydroxy-4-phosphobutanoate. 4-Phospho-D-erythronate + NAD+ <=> 2-Oxo-3-hydroxy-4-phosphobutanoate + NADH + H+ (R04210, EC 1.1.1.290). Catalysed by erythronate-4-phosphate dehydrogenase: HH196_02315.
3. 2-Oxo-3-hydroxy-4-phosphobutanoate <=> O-Phospho-4-hydroxy-L-threonine. O-Phospho-4-hydroxy-L-threonine + 2-Oxoglutarate <=> 2-Oxo-3-hydroxy-4-phosphobutanoate + L-Glutamate (R05085, EC 2.6.1.52). Catalysed by phosphoserine aminotransferase: serC (HH196_06030).
4. O-Phospho-4-hydroxy-L-threonine <=> 2-Amino-3-oxo-4-phosphonooxybutyrate. O-Phospho-4-hydroxy-L-threonine + NAD+ <=> 2-Amino-3-oxo-4-phosphonooxybutyrate + NADH + H+ (R05681, EC 1.1.1.262). Catalysed by 4-hydroxythreonine-4-phosphate dehydrogenase: pdxA (HH196_06640).
5. 2-Amino-3-oxo-4-phosphonooxybutyrate <=> 3-Amino-2-oxopropyl phosphate. 2-Amino-3-oxo-4-phosphonooxybutyrate <=> 3-Amino-2-oxopropyl phosphate + CO2 (R07406, EC 1.1.1.262). Catalysed by 4-hydroxythreonine-4-phosphate dehydrogenase: pdxA.
6. 3-Amino-2-oxopropyl phosphate <=> Pyridoxine phosphate. 3-Amino-2-oxopropyl phosphate + 1-Deoxy-D-xylulose 5-phosphate <=> Pyridoxine phosphate + Orthophosphate + 2 H2O (R05838, EC 2.6.99.2). Catalysed by pyridoxine 5-phosphate synthase: pdxJ (HH196_00845).
7. Pyridoxine phosphate <=> Pyridoxal phosphate. Pyridoxine phosphate + Oxygen <=> Hydrogen peroxide + Pyridoxal phosphate (R00278, EC 1.4.3.5). Catalysed by pyridoxamine 5'-phosphate oxidase: pdxH (HH196_00465).

[Reaction sequence 16]
1. D-Fructose 6-phosphate <=> D-Glucosamine 6-phosphate. L-Glutamine + D-Fructose 6-phosphate <=> L-Glutamate + D-Glucosamine 6-phosphate (R00768, EC 2.6.1.16). Catalysed by glutamine---fructose-6-phosphate transaminase (isomerizing): glmS (HH196_09295).
2. D-Glucosamine 6-phosphate <=> alpha-D-Glucosamine 1-phosphate. alpha-D-Glucosamine 1-phosphate <=> D-Glucosamine 6-phosphate (R02060, EC 5.4.2.10). Catalysed by phosphoglucosamine mutase: glmM (HH196_10630).
3. alpha-D-Glucosamine 1-phosphate <=> N-Acetyl-alpha-D-glucosamine 1-phosphate. Acetyl-CoA + alpha-D-Glucosamine 1-phosphate <=> CoA + N-Acetyl-alpha-D-glucosamine 1-phosphate (R05332, EC 2.3.1.157). Catalysed by bifunctional UDP-N-acetylglucosamine pyrophosphorylase / glucosamine-1-phosphate N-acetyltransferase: glmU (HH196_09290).
4. N-Acetyl-alpha-D-glucosamine 1-phosphate <=> UDP-N-acetyl-alpha-D-glucosamine. UTP + N-Acetyl-alpha-D-glucosamine 1-phosphate <=> Diphosphate + UDP-N-acetyl-alpha-D-glucosamine (R00416, EC 2.7.7.23). Catalysed by bifunctional UDP-N-acetylglucosamine pyrophosphorylase / glucosamine-1-phosphate N-acetyltransferase: glmU.
5. UDP-N-acetyl-alpha-D-glucosamine <=> UDP-N-acetyl-3-(1-carboxyvinyl)-D-glucosamine. Phosphoenolpyruvate + UDP-N-acetyl-alpha-D-glucosamine <=> UDP-N-acetyl-3-(1-carboxyvinyl)-D-glucosamine + Orthophosphate (R00660, EC 2.5.1.7). Catalysed by UDP-N-acetylglucosamine 1-carboxyvinyltransferase: murA (HH196_01210).
6. UDP-N-acetyl-3-(1-carboxyvinyl)-D-glucosamine <=> UDP-N-acetylmuramate. UDP-N-acetylmuramate + NAD+ <=> UDP-N-acetyl-3-(1-carboxyvinyl)-D-glucosamine + NADH + H+ (R03191, EC 1.3.1.98). Catalysed by UDP-N-acetylmuramate dehydrogenase: murB (HH196_01570). Alternatively: UDP-N-acetylmuramate + NADP+ <=> UDP-N-acetyl-3-(1-carboxyvinyl)-D-glucosamine + NADPH + H+ (R03192, EC 1.3.1.98). Catalysed by UDP-N-acetylmuramate dehydrogenase: murB.

[Reaction sequence 17]
1. Chorismate <=> Anthranilate. Chorismate + Ammonia <=> Anthranilate + Pyruvate + H2O (R00985, EC 4.1.3.27). Catalysed by anthranilate synthase component I: HH196_03550; anthranilate synthase component II: HH196_03555. Alternatively: Chorismate + L-Glutamine <=> Anthranilate + Pyruvate + L-Glutamate (R00986, EC 4.1.3.27). Catalysed by anthranilate synthase component I: HH196_03550; anthranilate synthase component II: HH196_03555.
2. Anthranilate <=> N-(5-Phospho-D-ribosyl)anthranilate. N-(5-Phospho-D-ribosyl)anthranilate + Diphosphate <=> Anthranilate + 5-Phospho-alpha-D-ribose 1-diphosphate (R01073, EC 2.4.2.18). Catalysed by anthranilate phosphoribosyltransferase: trpD (HH196_06600).
3. N-(5-Phospho-D-ribosyl)anthranilate <=> 1-(2-Carboxyphenylamino)-1-deoxy-D-ribulose 5-phosphate (R03509, EC 5.3.1.24). Catalysed by phosphoribosylanthranilate isomerase: HH196_04215.
4. 1-(2-Carboxyphenylamino)-1-deoxy-D-ribulose 5-phosphate <=> Indoleglycerol phosphate. 1-(2-Carboxyphenylamino)-1-deoxy-D-ribulose 5-phosphate <=> Indoleglycerol phosphate + CO2 + H2O (R03508, EC 4.1.1.48). Catalysed by indole-3-glycerol phosphate synthase: trpC (HH196_06595).
5. Indoleglycerol phosphate <=> L-Tryptophan. L-Serine + Indoleglycerol phosphate <=> L-Tryptophan + D-Glyceraldehyde 3-phosphate + H2O (R02722, EC 4.2.1.20). Catalysed by tryptophan synthase alpha chain: HH196_04205; tryptophan synthase beta chain: trpB (HH196_04210).

[Reaction sequence 18]
1. L-Glutamate <=> N-Acetyl-L-glutamate. Acetyl-CoA + L-Glutamate <=> CoA + N-Acetyl-L-glutamate (R00259, EC 2.3.1.1). Catalysed by glutamate N-acetyltransferase / amino-acid N-acetyltransferase: argJ (HH196_05775); amino-acid N-acetyltransferase: argA (HH196_09440).
2. N-Acetyl-L-glutamate <=> N-Acetyl-L-glutamate 5-phosphate. ATP + N-Acetyl-L-glutamate <=> ADP + N-Acetyl-L-glutamate 5-phosphate (R02649, EC 2.7.2.8). Catalysed by acetylglutamate kinase: argB (HH196_08735).
3. N-Acetyl-L-glutamate 5-phosphate <=> N-Acetyl-L-glutamate 5-semialdehyde. N-Acetyl-L-glutamate 5-semialdehyde + Orthophosphate + NADP+ <=> N-Acetyl-L-glutamate 5-phosphate + NADPH + H+ (R03443, EC 1.2.1.38). Catalysed by N-acetyl-gamma-glutamyl-phosphate reductase: HH196_07630.
4. N-Acetyl-L-glutamate 5-semialdehyde <=> N-Acetylornithine. N-Acetylornithine + 2-Oxoglutarate <=> N-Acetyl-L-glutamate 5-semialdehyde + L-Glutamate (R02283, EC 2.6.1.11). Catalysed by acetylornithine/N-succinyldiaminopimelate aminotransferase: HH196_01430.
5. N-Acetylornithine <=> L-Ornithine. N-Acetylornithine + H2O <=> Acetate + L-Ornithine (R00669, EC 3.5.1.16). Catalysed by acetylornithine deacetylase: argE (HH196_09445). Alternatively: N-Acetylornithine + L-Glutamate <=> L-Ornithine + N-Acetyl-L-glutamate (R02282, EC 2.3.1.35). Catalysed by glutamate N-acetyltransferase / amino-acid N-acetyltransferase: argJ.

[Reaction sequence 19]
1. L-Aspartate <=> 4-Phospho-L-aspartate. Reaction R00480 (HH196_11325), as in step 1 of reaction sequence 8.
2. 4-Phospho-L-aspartate <=> L-Aspartate 4-semialdehyde. Reaction R02291 (asd), as in step 2 of reaction sequence 8.
3. L-Aspartate 4-semialdehyde <=> L-Homoserine. L-Homoserine + NAD+ <=> L-Aspartate 4-semialdehyde + NADH + H+ (R01773, EC 1.1.1.3). Catalysed by homoserine dehydrogenase: HH196_10535. Alternatively: L-Homoserine + NADP+ <=> L-Aspartate 4-semialdehyde + NADPH + H+ (R01775, EC 1.1.1.3). Catalysed by homoserine dehydrogenase: HH196_10535.
4. L-Homoserine <=> O-Phospho-L-homoserine. ATP + L-Homoserine <=> ADP + O-Phospho-L-homoserine (R01771, EC 2.7.1.39). Catalysed by phosphoserine / homoserine phosphotransferase: thrH (HH196_01595).
5. O-Phospho-L-homoserine <=> L-Threonine. O-Phospho-L-homoserine + H2O <=> L-Threonine + Orthophosphate (R01466, EC 4.2.3.1). Catalysed by threonine synthase: HH196_10540.

[Reaction sequence 20]
1. UDP <=> dUDP. Reaction R02018 (nrdA, nrdB), as in step 7 of reaction sequence 11.
2. dUDP <=> dUTP. Reaction R02331 (ndk), as in step 8 of reaction sequence 11.
3. dUTP <=> dUMP. dUTP + H2O <=> dUMP + Diphosphate (R02100, EC 3.6.1.23). Catalysed by dUTP diphosphatase: dut (HH196_08725).
4. dUMP <=> dTMP. dUMP + 5,10-Methylenetetrahydrofolate <=> Dihydrofolate + dTMP (R02101, EC 2.1.1.45). Catalysed by thymidylate synthase: HH196_07830.
5. dTMP <=> dTDP. ATP + dTMP <=> ADP + dTDP (R02094, EC 2.7.4.9). Catalysed by dTMP kinase: HH196_05405.
6. dTDP <=> dTTP. ATP + dTDP <=> ADP + dTTP (R02093, EC 2.7.4.6). Catalysed by nucleoside-diphosphate kinase: ndk.

[Reaction sequence 21 (genes listed for only part of it)]
1. AMP <=> IMP. Reaction R00181.
2. IMP <=> Inosine. IMP + H2O <=> Inosine + Orthophosphate (R01126, EC 3.1.3.5, 3.1.3.-). Catalysed by 5'/3'-nucleotidase: surE (HH196_11270); GMP/IMP 5'-nucleotidase: yrfG (HH196_08040).
3. From the substrate of step 1: AMP <=> Adenosine. AMP + H2O <=> Adenosine + Orthophosphate (R00183, EC 3.1.3.5). Catalysed by 5'/3'-nucleotidase: surE.
4. Adenosine <=> Inosine. Adenosine + H2O <=> Inosine + Ammonia (R01560, EC 3.5.4.4). Catalysed by purine-nucleoside/S-methyl-5'-thioadenosine phosphorylase / adenosine deaminase: pgeF (HH196_11420).
5. Inosine <=> Hypoxanthine. Inosine + Orthophosphate <=> Hypoxanthine + alpha-D-Ribose 1-phosphate (R01863, EC 2.4.2.1). Catalysed by purine-nucleoside/S-methyl-5'-thioadenosine phosphorylase / adenosine deaminase: pgeF; purine/pyrimidine-nucleoside phosphorylase: HH196_09800.
6. Hypoxanthine <=> Xanthine. Hypoxanthine + NAD+ + H2O <=> Xanthine + NADH + H+ (R01768, EC 1.17.1.4). Catalysed by xanthine dehydrogenase small subunit: xdhA (HH196_03385); xanthine dehydrogenase large subunit: xdhB (HH196_03380).
7. Xanthine <=> Urate. Xanthine + NAD+ + H2O <=> Urate + NADH + H+ (R02103, EC 1.17.1.4). Catalysed by xanthine dehydrogenase small subunit: xdhA; xanthine dehydrogenase large subunit: xdhB.

[Reaction sequence 22]
1. IMP <=> Xanthosine 5'-phosphate. IMP + NAD+ + H2O <=> Xanthosine 5'-phosphate + NADH + H+ (R01130, EC 1.1.1.205). Catalysed by IMP dehydrogenase: guaB (HH196_06360).
2. Xanthosine 5'-phosphate <=> GMP. ATP + Xanthosine 5'-phosphate + Ammonia <=> AMP + Diphosphate + GMP (R01230, EC 6.3.5.2). Catalysed by GMP synthase (glutamine-hydrolysing): guaA (HH196_06355). Alternatively: ATP + Xanthosine 5'-phosphate + L-Glutamine + H2O <=> AMP + Diphosphate + GMP + L-Glutamate (R01231, EC 6.3.5.2). Catalysed by GMP synthase (glutamine-hydrolysing): guaA.
3. GMP <=> GDP. ATP + GMP <=> ADP + GDP (R00332, EC 2.7.4.8). Catalysed by guanylate kinase: gmk (HH196_08170).
4. GDP <=> GTP. ATP + GDP <=> ADP + GTP (R00330, EC 2.7.4.6). Catalysed by nucleoside-diphosphate kinase: ndk.

[Reaction sequence 23]
1. UMP <=> UDP. ATP + UMP <=> ADP + UDP (R00158, EC 2.7.4.22). Catalysed by uridylate kinase: pyrH (HH196_11175).
2. UDP <=> UTP. ATP + UDP <=> ADP + UTP (R00156, EC 2.7.4.6). Catalysed by nucleoside-diphosphate kinase: ndk.
3. UTP <=> CTP. ATP + UTP + Ammonia <=> ADP + Orthophosphate + CTP (R00571, EC 6.3.4.2). Catalysed by CTP synthase: HH196_11250. Alternatively: ATP + UTP + L-Glutamine + H2O <=> ADP + Orthophosphate + CTP + L-Glutamate (R00573, EC 6.3.4.2). Catalysed by CTP synthase: HH196_11250.
4. CTP <=> CDP. ATP + CDP <=> ADP + CTP (R00570, EC 2.7.4.6). Catalysed by nucleoside-diphosphate kinase: ndk.

[Reaction sequence 24]
1. L-Aspartate <=> Iminoaspartate. L-Aspartate + Oxygen <=> Iminoaspartate + Hydrogen peroxide (R00481, EC 1.4.3.16). Catalysed by L-aspartate oxidase: nadB (HH196_00790).
2. Iminoaspartate <=> Quinolinate. Quinolinate + 2 H2O + Orthophosphate <=> Iminoaspartate + Glycerone phosphate (R04292, EC 2.5.1.72). Catalysed by quinolinate synthase: nadA (HH196_05655).
3. Quinolinate <=> Nicotinate D-ribonucleotide. Nicotinate D-ribonucleotide + Diphosphate + CO2 <=> Quinolinate + 5-Phospho-alpha-D-ribose 1-diphosphate (R03348, EC 2.4.2.19). Catalysed by nicotinate-nucleotide pyrophosphorylase (carboxylating): HH196_05730.
4. Nicotinate D-ribonucleotide <=> Deamino-NAD+. ATP + Nicotinate D-ribonucleotide <=> Diphosphate + Deamino-NAD+ (R03005, EC 2.7.7.18). Catalysed by nicotinate-nucleotide adenylyltransferase: nadD (HH196_00060).
5. Deamino-NAD+ <=> NAD+. ATP + Deamino-NAD+ + L-Glutamine + H2O <=> AMP + Diphosphate + NAD+ + L-Glutamate (R00257, EC 6.3.5.1). Catalysed by NAD+ synthase (glutamine-hydrolysing): HH196_07085.

[Reaction sequence 25]
1. Pimeloyl-[acyl-carrier protein] <=> 8-Amino-7-oxononanoate. Pimeloyl-[acyl-carrier protein] + L-Alanine <=> 8-Amino-7-oxononanoate + Acyl-carrier protein + CO2 (R10124, EC 2.3.1.47). Catalysed by 8-amino-7-oxononanoate synthase: bioF (HH196_06400).
2. New starting compound: Pimeloyl-CoA <=> 8-Amino-7-oxononanoate. Pimeloyl-CoA + L-Alanine <=> 8-Amino-7-oxononanoate + CoA + CO2 (R03210, EC 2.3.1.47). Catalysed by 8-amino-7-oxononanoate synthase: bioF.
3. 8-Amino-7-oxononanoate <=> 7,8-Diaminononanoate. S-Adenosyl-L-methionine + 8-Amino-7-oxononanoate <=> S-Adenosyl-4-methylthio-2-oxobutanoate + 7,8-Diaminononanoate (R03231, EC 2.6.1.62). Catalysed by adenosylmethionine---8-amino-7-oxononanoate aminotransferase: bioA (HH196_06550).
4. 7,8-Diaminononanoate <=> Dethiobiotin. ATP + 7,8-Diaminononanoate + CO2 <=> ADP + Orthophosphate + Dethiobiotin (R03182, EC 6.3.3.3). Catalysed by dethiobiotin synthetase: bioD (HH196_06385).
5. Dethiobiotin <=> Biotin. Dethiobiotin + Sulfur donor + 2 S-Adenosyl-L-methionine + 2 e- + 2 H+ <=> Biotin + 2 L-Methionine + 2 5'-Deoxyadenosine (R01078, EC 2.8.1.6). Catalysed by biotin synthase: bioB (HH196_06405).

[Reaction sequence 26]
1. 3,4-Dihydroxyphenylacetate <=> 2-Hydroxy-5-carboxymethylmuconate semialdehyde. 3,4-Dihydroxyphenylacetate + Oxygen <=> 2-Hydroxy-5-carboxymethylmuconate semialdehyde (R03303, EC 1.13.11.15). Catalysed by 3,4-dihydroxyphenylacetate 2,3-dioxygenase: hpaD (HH196_02920).
2. 2-Hydroxy-5-carboxymethylmuconate semialdehyde <=> 5-Carboxymethyl-2-hydroxymuconate. 2-Hydroxy-5-carboxymethylmuconate semialdehyde + NAD+ + H2O <=> 5-Carboxymethyl-2-hydroxymuconate + NADH + H+ (R04418, EC 1.1.1.312, 1.2.1.60). Catalysed by 5-carboxymethyl-2-hydroxymuconic-semialdehyde dehydrogenase: hpaE (HH196_02930); 2-hydroxy-4-carboxymuconate semialdehyde hemiacetal dehydrogenase: HH196_02890.
3. 5-Carboxymethyl-2-hydroxymuconate <=> 5-Carboxy-2-oxohept-3-enedioate (R04379, EC 5.3.3.10). Catalysed by 5-carboxymethyl-2-hydroxymuconate isomerase: HH196_02955.
4. 5-Carboxy-2-oxohept-3-enedioate <=> 2-Hydroxyhepta-2,4-dienedioate. 5-Carboxy-2-oxohept-3-enedioate <=> 2-Hydroxyhepta-2,4-dienedioate + CO2 (R04380, EC 4.1.1.68). Catalysed by 5-oxopent-3-ene-1,2,5-tricarboxylate decarboxylase / 2-hydroxyhepta-2,4-diene-1,7-dioate isomerase: HH196_02935.
5. 2-Hydroxyhepta-2,4-dienedioate <=> 2-Oxohept-3-enedioate. 2-Oxohept-3-enedioate <=> 2-Hydroxyhepta-2,4-dienedioate (R04134, EC 5.3.3.-). Catalysed by 5-oxopent-3-ene-1,2,5-tricarboxylate decarboxylase / 2-hydroxyhepta-2,4-diene-1,7-dioate isomerase: HH196_02935.

[Reaction sequence 27]
1. GTP <=> (8S)-3',8-Cyclo-7,8-dihydroguanosine 5'-triphosphate. GTP + S-Adenosyl-L-methionine + Reduced acceptor <=> (8S)-3',8-Cyclo-7,8-dihydroguanosine 5'-triphosphate + 5'-Deoxyadenosine + L-Methionine + Acceptor (R09394, EC 4.1.99.22). Catalysed by GTP 3',8-cyclase: moaA (HH196_07520).
2. (8S)-3',8-Cyclo-7,8-dihydroguanosine 5'-triphosphate <=> Precursor Z. (8S)-3',8-Cyclo-7,8-dihydroguanosine 5'-triphosphate + H2O <=> Precursor Z + Diphosphate (R11372, EC 4.6.1.17). Catalysed by cyclic pyranopterin monophosphate synthase: moaC (HH196_10720).
3. Precursor Z <=> Molybdopterin. Precursor Z + 2 Thiocarboxy-[sulfur-carrier protein] <=> Molybdopterin + 2 Sulfur-carrier protein (R09395, EC 2.8.1.12). Catalysed by molybdopterin synthase catalytic subunit: HH196_03795.
4. Molybdopterin <=> Adenylated molybdopterin. ATP + Molybdopterin <=> Diphosphate + Adenylated molybdopterin (R09726, EC 2.7.7.75). Catalysed by molybdopterin adenylyltransferase: moaB (HH196_07510).
5. Adenylated molybdopterin <=> Molybdoenzyme molybdenum cofactor. Adenylated molybdopterin + Molybdate <=> Molybdoenzyme molybdenum cofactor + AMP + H2O (R09735, EC 2.10.1.1). Catalysed by molybdopterin molybdotransferase: HH196_07505, HH196_08150.

[Reaction sequence 28]
1. IMP <=> N6-(1,2-Dicarboxyethyl)-AMP. GTP + IMP + L-Aspartate <=> GDP + Orthophosphate + N6-(1,2-Dicarboxyethyl)-AMP (R01135, EC 6.3.4.4). Catalysed by adenylosuccinate synthase: HH196_00665.
2. N6-(1,2-Dicarboxyethyl)-AMP <=> AMP. N6-(1,2-Dicarboxyethyl)-AMP <=> Fumarate + AMP (R01083, EC 4.3.2.2). Catalysed by adenylosuccinate lyase: purB.
3. AMP <=> ADP. ATP + AMP <=> 2 ADP (R00127, EC 2.7.4.3). Catalysed by adenylate kinase: adk (HH196_00875).
4. ADP <=> ATP. ATP + NDP <=> ADP + Nucleoside triphosphate (R00331, EC 2.7.4.6). Catalysed by nucleoside-diphosphate kinase: ndk.

[Reaction sequence 29]
1. D-Ribulose 5-phosphate <=> D-Arabinose 5-phosphate. D-Arabinose 5-phosphate <=> D-Ribulose 5-phosphate (R01530, EC 5.3.1.13). Catalysed by arabinose-5-phosphate isomerase: HH196_01175.
2. D-Arabinose 5-phosphate <=> 3-Deoxy-D-manno-octulosonate 8-phosphate. 3-Deoxy-D-manno-octulosonate 8-phosphate + Orthophosphate <=> Phosphoenolpyruvate + D-Arabinose 5-phosphate + H2O (R03254, EC 2.5.1.55). Catalysed by 2-dehydro-3-deoxyphosphooctonate aldolase (KDO 8-P synthase): kdsA (HH196_03600).
3. 3-Deoxy-D-manno-octulosonate 8-phosphate <=> 3-Deoxy-D-manno-octulosonate. 3-Deoxy-D-manno-octulosonate 8-phosphate + H2O <=> 3-Deoxy-D-manno-octulosonate + Orthophosphate (R03350, EC 3.1.3.45). Catalysed by 3-deoxy-D-manno-octulosonate 8-phosphate phosphatase (KDO 8-P phosphatase): HH196_01170.
4. 3-Deoxy-D-manno-octulosonate <=> CMP-3-deoxy-D-manno-octulosonate. CTP + 3-Deoxy-D-manno-octulosonate <=> Diphosphate + CMP-3-deoxy-D-manno-octulosonate (R03351, EC 2.7.7.38). Catalysed by 3-deoxy-manno-octulosonate cytidylyltransferase (CMP-KDO synthetase): kdsB (HH196_01560).

[Reaction sequence 30]
1. beta-D-Glucose 6-phosphate <=> D-Glucono-1,5-lactone 6-phosphate. Reaction R02736 (zwf), as in step 1 of reaction sequence 4.
2. D-Glucono-1,5-lactone 6-phosphate <=> 6-Phospho-D-gluconate. Reaction R02035 (pgl), as in step 2 of reaction sequence 4.
3. 6-Phospho-D-gluconate <=> 2-Dehydro-3-deoxy-6-phospho-D-gluconate. 6-Phospho-D-gluconate <=> 2-Dehydro-3-deoxy-6-phospho-D-gluconate + H2O (R02036, EC 4.2.1.12). Catalysed by phosphogluconate dehydratase: HH196_04790.
4. 2-Dehydro-3-deoxy-6-phospho-D-gluconate <=> D-Glyceraldehyde 3-phosphate + Pyruvate (R05605, EC 4.1.2.14). Catalysed by 2-dehydro-3-deoxyphosphogluconate aldolase / (4S)-4-hydroxy-2-oxoglutarate aldolase: HH196_04785.

[Reaction sequence 31]
1. Glycine + Lipoylprotein <=> [Protein]-S8-aminomethyldihydrolipoyllysine + CO2 (R03425, EC 1.4.4.2). Catalysed by glycine cleavage system P protein (glycine dehydrogenase): gcvP (HH196_03570).
2. [Protein]-S8-aminomethyldihydrolipoyllysine + Tetrahydrofolate <=> Dihydrolipoylprotein + 5,10-Methylenetetrahydrofolate + Ammonia (R04125, EC 2.1.2.10). Catalysed by glycine cleavage system T protein (aminomethyltransferase): gcvT (HH196_07875).
3. Dihydrolipoylprotein <=> Lipoylprotein. Dihydrolipoylprotein + NAD+ <=> Lipoylprotein + NADH + H+ (R03815, EC 1.8.1.4). Catalysed by dihydrolipoyl dehydrogenase: lpdA.
4. From the substrate of step 2: Glycine + Tetrahydrofolate <=> Ammonia + 5,10-Methylenetetrahydrofolate. Glycine + Tetrahydrofolate + NAD+ <=> 5,10-Methylenetetrahydrofolate + Ammonia + CO2 + NADH + H+ (R01221, EC 1.4.1.27). Catalysed by glycine cleavage system P protein (glycine dehydrogenase): gcvP; dihydrolipoyl dehydrogenase: lpdA; glycine cleavage system T protein (aminomethyltransferase): gcvT; glycine cleavage system H protein: gcvH (HH196_07870).

[Reaction sequence 32]
1. 3-Methyl-2-oxobutanoic acid + Acetyl-CoA <=> alpha-Isopropylmalate. alpha-Isopropylmalate + CoA <=> Acetyl-CoA + 3-Methyl-2-oxobutanoic acid + H2O (R01213, EC 2.3.3.13). Catalysed by 2-isopropylmalate synthase: leuA (HH196_03580), HH196_11120.
2. alpha-Isopropylmalate => (2R,3S)-3-Isopropylmalate. alpha-Isopropylmalate <=> 2-Isopropylmaleate + H2O (R03968, EC 4.2.1.33). Catalysed by 3-isopropylmalate/(R)-2-methylmalate dehydratase large subunit: leuC (HH196_04250); 3-isopropylmalate/(R)-2-methylmalate dehydratase small subunit: leuD (HH196_04245). Then: (2R,3S)-3-Isopropylmalate <=> 2-Isopropylmaleate + H2O (R04001, EC 4.2.1.33). Catalysed by 3-isopropylmalate/(R)-2-methylmalate dehydratase large subunit: leuC; 3-isopropylmalate/(R)-2-methylmalate dehydratase small subunit: leuD.

Name of this pathway: Metabolic pathways - Marinobacterium sp. LSUCC0821
KEGG pathway marl01100
